One subsystem of SRR9220542.asm1 (Gibbons-Lab/2021_microbiome_course_data), a genome-scale metabolic model of an organism or community that the file does not name: 150 reactions and 117 genes.
The model file names no subsystems; reactions are grouped by the subsystem or pathway that their identifiers have in BiGG, VMH, KEGG or MetaCyc, so a group may be only a fragment of its pathway.

1. 2',3'-cyclic-nucleotide phosphodiesterase (UMP) (periplasm), EC 3.1.4.16
   2',3'-Cyclic UMP + H2O -> 3 UMP + H+  (periplasm)
   Genes: k141_23_17

2. 3'-nucleotidase (UMP) (periplasm), EC 3.1.3.6
   3 UMP + H2O -> Phosphate + Uridine  (periplasm)
   Genes: k141_23_17 or k141_97_34

3. 2',3'-cyclic-nucleotide phosphodiesterase (CMP) (periplasm), EC 3.1.4.16
   2',3'-Cyclic CMP + H2O -> 3 CMP + H+  (periplasm)
   Genes: k141_23_17

4. 3'-nucleotidase (CMP) (periplasm), EC 3.1.3.6
   3 CMP + H2O -> Cytidine + Phosphate  (periplasm)
   Genes: k141_133_90 or k141_23_17 or k141_97_34

5. 2',3'-cyclic-nucleotide phosphodiesterase (AMP) (periplasm), EC 3.1.4.16
   2',3'-Cyclic AMP + H2O -> 3 AMP + H+  (periplasm)
   Genes: k141_23_17

6. 3'-nucleotidase (AMP) (periplasm), EC 3.1.3.6
   3 AMP + H2O -> Adenosine + Phosphate  (periplasm)
   Genes: k141_133_90 or k141_23_17 or k141_97_34

7. 2',3'-cyclic-nucleotide phosphodiesterase (GMP) (periplasm), EC 3.1.4.16
   2',3'-Cyclic GMP + H2O -> Guanosine 3 phosphate + H+  (periplasm)
   Genes: k141_23_17

8. 3'-nucleotidase (GMP) (periplasm), EC 3.1.3.6
   Guanosine 3 phosphate + H2O -> Guanosine + Phosphate  (periplasm)
   Genes: k141_23_17 or k141_97_34

9. Adenylate kinase, EC 2.7.4.3
   AMP + ATP <-> 2 ADP  (cytosol)
   Genes: k141_243_6

10. Adentylate kinase (GTP), EC 2.7.4.10, 2.7.4.4
   AMP + GTP <-> ADP + GDP  (cytosol)
   Genes: k141_243_6

11. Adenylate cyclase, EC 4.6.1.1
   ATP -> CAMP + Diphosphate  (cytosol)
   Genes: k141_136_24 or k141_73_39

12. 3',5'-cyclic-nucleotide phosphodiesterase, EC 3.1.4.17, 3.1.4.53
   CAMP + H2O -> AMP + H+  (cytosol)
   Genes: k141_232_21 or k141_261_32 or k141_38_44

13. AMP nucleosidase, EC 3.2.2.4
   AMP + H2O -> Adenine + Alpha-D-Ribose 5-phosphate  (cytosol)
   Genes: k141_14_24

14. Adenine deaminase, EC 3.5.4.2
   Adenine + H2O + H+ -> Hypoxanthine + Ammonium  (cytosol)
   Genes: k141_136_20

15. Hypoxanthine dehydrogenase, EC 1.17.1.4
   H2O + Hypoxanthine + NAD+ -> H+ + NADH + Xanthine  (cytosol)
   Genes: k141_223_5 or k141_223_6 or k141_223_7 or (k141_223_5 and k141_223_6) or (k141_223_5 and k141_223_7) or (k141_223_5 and k141_223_6 and k141_223_7)

16. Purine-nucleoside phosphorylase (Xanthosine), EC 2.4.2.-, 2.4.2.1
   Phosphate + Xanthosine <-> Alpha-D-Ribose 1-phosphate + Xanthine  (cytosol)
   Genes: k141_135_28 or k141_302_4

17. Purine-nucleoside phosphorylase (Adenosine), EC 2.4.2.1
   Adenosine + Phosphate <-> Adenine + Alpha-D-Ribose 1-phosphate  (cytosol)
   Genes: k141_135_28 or k141_302_4

18. Adenine phosphoribosyltransferase, EC 2.4.2.7, 2.4.2.8
   Adenine + 5-Phospho-alpha-D-ribose 1-diphosphate -> AMP + Diphosphate  (cytosol)
   Genes: k141_243_11 or k141_272_12

19. Purine-nucleoside phosphorylase (Deoxyadenosine), EC 2.4.2.1
   Deoxyadenosine + Phosphate <-> 2-Deoxy-D-ribose 1-phosphate + Adenine  (cytosol)
   Genes: k141_135_28 or k141_302_4

20. Deoxyuridine phosphorylase, EC 2.4.2.1, 2.4.2.2, 2.4.2.3, 2.4.2.4
   Deoxyuridine + Phosphate <-> 2-Deoxy-D-ribose 1-phosphate + Uracil  (cytosol)
   Genes: k141_135_28 or k141_135_30 or k141_302_4 or k141_73_72

21. Purine-nucleoside phosphorylase (Deoxyguanosine), EC 2.4.2.1, 2.4.2.4
   Deoxyguanosine + Phosphate <-> 2-Deoxy-D-ribose 1-phosphate + Guanine  (cytosol)
   Genes: k141_135_28 or k141_302_4

22. Purine-nucleoside phosphorylase (Deoxyinosine), EC 2.4.2.1, 2.4.2.4
   Deoxyinosine + Phosphate <-> 2-Deoxy-D-ribose 1-phosphate + Hypoxanthine  (cytosol)
   Genes: k141_135_28 or k141_302_4

23. Thymidine phosphorylase, EC 2.4.2.2, 2.4.2.4
   Phosphate + Thymidine <-> 2-Deoxy-D-ribose 1-phosphate + Thymine  (cytosol)
   Genes: k141_135_30 or k141_302_4

24. Hypoxanthine phosphoribosyltransferase (Hypoxanthine), EC 2.4.2.8
   Hypoxanthine + 5-Phospho-alpha-D-ribose 1-diphosphate -> IMP + Diphosphate  (cytosol)
   Genes: k141_251_23 or k141_272_12

25. 5'-nucleotidase (IMP), EC 3.1.3.5, 3.1.3.99
   H2O + IMP -> Inosine + Phosphate  (cytosol)
   Genes: k141_133_90 or k141_172_3 or k141_198_56 or k141_4_46

26. Inosine hydrolase, EC 3.2.2.1, 3.2.2.2, 3.2.2.8
   H2O + Inosine -> Hypoxanthine + D-Ribose  (cytosol)
   Genes: k141_233_15 or k141_249_31 or k141_26_81

27. Purine-nucleoside phosphorylase (Inosine), EC 2.4.2.1, 2.4.2.15
   Inosine + Phosphate <-> Hypoxanthine + Alpha-D-Ribose 1-phosphate  (cytosol)
   Genes: k141_135_28 or k141_302_4

28. Purine-nucleoside phosphorylase (Guanosine), EC 2.4.2.1, 2.4.2.15
   Guanosine + Phosphate <-> Guanine + Alpha-D-Ribose 1-phosphate  (cytosol)
   Genes: k141_135_28 or k141_302_4

29. Guanine deaminase, EC 3.5.4.3
   Guanine + H2O + H+ -> Ammonium + Xanthine  (cytosol)
   Genes: k141_285_40

30. Xanthine dehydrogenase, EC 1.17.1.4
   H2O + NAD+ + Xanthine -> H+ + NADH + Urate  (cytosol)
   Genes: k141_223_6 or k141_223_7 or (k141_223_5 and k141_223_6) or (k141_223_5 and k141_223_7) or (k141_223_5 and k141_223_6 and k141_223_7)

31. Xanthine phosphoribosyltransferase, EC 2.4.2.22, 2.4.2.8
   5-Phospho-alpha-D-ribose 1-diphosphate + Xanthine -> Diphosphate + Xanthosine 5'-phosphate  (cytosol)
   Genes: k141_251_23 or k141_272_12

32. 5'-nucleotidase (XMP), EC 3.1.3.5
   H2O + Xanthosine 5'-phosphate -> Phosphate + Xanthosine  (cytosol)
   Genes: k141_133_90 or k141_172_3 or k141_23_17 or k141_4_46

33. Xanthosine hydrolase, EC 3.2.2.1
   H2O + Xanthosine -> D-Ribose + Xanthine  (cytosol)
   Genes: k141_233_15 or k141_249_31 or k141_26_81

34. Guanine phosphoribosyltransferase, EC 2.4.2.22, 2.4.2.7, 2.4.2.8
   Guanine + 5-Phospho-alpha-D-ribose 1-diphosphate -> GMP + Diphosphate  (cytosol)
   Genes: k141_243_11 or k141_251_23 or k141_272_12

35. Guanylate kinase (GMP:ATP), EC 2.7.4.8
   ATP + GMP <-> ADP + GDP  (cytosol)
   Genes: k141_283_17

36. 5'-nucleotidase (GMP), EC 3.1.3.5
   GMP + H2O -> Guanosine + Phosphate  (cytosol)
   Genes: k141_133_90 or k141_172_3 or k141_198_56 or k141_233_29 or k141_23_17 or k141_4_46 or k141_59_3

37. Guanosine kinase, EC 2.7.1.73
   ATP + Guanosine -> ADP + GMP + H+  (cytosol)
   Genes: k141_243_3

38. Pyrimidine-nucleoside phosphorylase (uracil), EC 2.4.2.2, 2.4.2.3
   Phosphate + Uridine <-> Alpha-D-Ribose 1-phosphate + Uracil  (cytosol)
   Genes: k141_135_30 or k141_73_72

39. Dihydrouracil dehydrogenase (NAD), EC 1.3.1.1
   5,6-dihydrouracil + NAD+ <-> H+ + NADH + Uracil  (cytosol)
   Genes: k141_249_14 or k141_249_15 or (k141_249_14 and k141_249_15)

40. Pyrimidine oxygenase
   H+ + NADH + O2 + Uracil -> NAD+ + Ureidoacrylate peracid  (cytosol)
   Genes: k141_100_127 or (k141_100_122 and k141_100_127)

41. Peroxyureidoacrylate hydrolase, EC 3.5.1.110
   H2O + Ureidoacrylate peracid -> Carbamate + H+ + Peroxyaminoacrylate  (cytosol)
   Genes: k141_100_123

42. Carbamate deaminase, EC 3.5.1.110, 4.2.1.104
   Carbamate + 2 H+ -> CO2 + Ammonium  (cytosol)
   Genes: none (spontaneous)

43. Peroxyaminoacrylate reductase
   NADH + Peroxyaminoacrylate -> 3-Aminoacrylate + H2O + NAD+  (cytosol)
   Genes: k141_100_124

44. 3-aminoacrylate hydrolase, EC 3.5.1.-
   3-Aminoacrylate + H2O + H+ -> Malonate semialdehyde + Ammonium  (cytosol)
   Genes: k141_100_125

45. Uracil phosphoribosyltransferase, EC 2.4.2.9
   5-Phospho-alpha-D-ribose 1-diphosphate + Uracil -> Diphosphate + UMP  (cytosol)
   Genes: k141_211_41

46. 5'-nucleotidase (UMP), EC 3.1.3.5
   H2O + UMP -> Phosphate + Uridine  (cytosol)
   Genes: k141_133_90 or k141_135_39 or k141_172_3 or k141_233_29 or k141_23_17 or k141_4_46

47. Uridine kinase  ATPUridine, EC 2.7.1.213, 2.7.1.48
   ATP + Uridine -> ADP + H+ + UMP  (cytosol)
   Genes: k141_191_24

48. UMP kinase, EC 2.7.4.14, 2.7.4.22, 2.7.4.4
   ATP + UMP <-> ADP + UDP  (cytosol)
   Genes: k141_19_2 or k141_272_3 or k141_30_36 or (k141_19_2 and k141_30_36)

49. Uridine kinase (GTP:Uridine), EC 2.7.1.48
   GTP + Uridine -> GDP + H+ + UMP  (cytosol)
   Genes: k141_191_24

50. Insosine kinase, EC 2.7.1.73
   ATP + Inosine -> ADP + H+ + IMP  (cytosol)
   Genes: k141_243_3

51. Ap4A synthetase, EC 2.7.7
   2 ATP + H+ -> P1,P4-Bis(5'-adenosyl) tetraphosphate + Diphosphate  (cytosol)
   Genes: k141_37_71 or k141_69_35

52. Ap4A hydrolase, EC 3.6.1.41
   P1,P4-Bis(5'-adenosyl) tetraphosphate + H2O -> 2 ADP + 2 H+  (cytosol)
   Genes: k141_26_60

53. ATP amine hydrolysis (spontaneous), EC 3.5.4.17, 3.5.4.18
   ATP + H2O + H+ -> ITP + Ammonium  (cytosol)
   Genes: none (spontaneous)

54. Adentylate kinase (ITP)
   AMP + ITP <-> ADP + IDP  (cytosol)
   Genes: k141_243_6

55. Nucleoside-triphosphatase (ITP), EC 3.6.1.5
   H2O + ITP -> H+ + IDP + Phosphate  (cytosol)
   Genes: k141_135_17 or k141_37_40

56. Nucleoside triphosphate pyrophosphorylase (itp), EC 3.6.1.-, 3.6.1.8, 3.6.1.9
   H2O + ITP -> H+ + IMP + Diphosphate  (cytosol)
   Genes: k141_105_27 or k141_278_95

57. Cytosine deaminase, EC 3.5.4.1
   Cytosine + H2O + H+ -> Ammonium + Uracil  (cytosol)
   Genes: k141_285_40

58. Cytidylate kinase (CMP), EC 2.7.4.14, 2.7.4.25
   ATP + CMP <-> ADP + CDP  (cytosol)
   Genes: k141_19_2 or k141_272_3

59. CDP phosphohydrolase, EC 3.6.1.5, 3.6.1.6
   CDP + H2O -> CMP + H+ + Phosphate  (cytosol)
   Genes: k141_283_49

60. Nucleoside-diphosphate kinase (ATP:CDP), EC 2.7.4.6
   ATP + CDP <-> ADP + CTP  (cytosol)
   Genes: k141_207_20 or k141_211_65 or k141_243_6

61. Nucleoside-triphosphatase (CTP), EC 3.6.1.15, 3.6.1.5
   CTP + H2O -> CDP + H+ + Phosphate  (cytosol)
   Genes: k141_283_23 or k141_37_40

62. Pyruvate kinase(4), EC 2.7.1.40
   CDP + H+ + Phosphoenolpyruvate -> CTP + Pyruvate  (cytosol)
   Genes: k141_207_20 or k141_273_71

63. Nucleoside triphosphate pyrophosphorylase (ctp), EC 3.6.1.65, 3.6.1.8, 3.6.1.9
   CTP + H2O -> CMP + H+ + Diphosphate  (cytosol)
   Genes: k141_278_95 or k141_54_68

64. Ribonucleoside triphosphate reductase  CTP, EC 1.17.4.2
   CTP + Reduced thioredoxin -> DCTP + H2O + Oxidized thioredoxin  (cytosol)
   Genes: k141_210_13 or k141_73_16

65. DCTP deaminase, EC 3.5.4.13
   DCTP + H2O + H+ -> DUTP + Ammonium  (cytosol)
   Genes: k141_191_25

66. DUTP diphosphatase, EC 3.6.1.-, 3.6.1.23, 3.6.1.9
   DUTP + H2O -> DUMP + H+ + Diphosphate  (cytosol)
   Genes: k141_103_66 or k141_278_95 or k141_283_26

67. 5'-nucleotidase (dUMP), EC 3.1.3.5, 3.1.3.89
   DUMP + H2O -> Deoxyuridine + Phosphate  (cytosol)
   Genes: k141_103_104 or k141_133_90 or k141_135_39 or k141_23_17 or k141_59_3

68. Deoxyuridine kinase (ATP:Deoxyuridine), EC 2.7.1.145, 2.7.1.21
   ATP + Deoxyuridine -> ADP + DUMP + H+  (cytosol)
   Genes: k141_63_1

69. Thymidylate synthase, EC 2.1.1.45
   DUMP + 5,10-Methylenetetrahydrofolate -> 7,8-Dihydrofolate + DTMP  (cytosol)
   Genes: k141_278_47

70. DTMP kinase, EC 2.7.4.12, 2.7.4.13, 2.7.4.9
   ATP + DTMP <-> ADP + DTDP  (cytosol)
   Genes: k141_100_46

71. Nucleoside-diphosphate kinase (ATP:dTDP), EC 2.7.4.6
   ATP + DTDP <-> ADP + DTTP  (cytosol)
   Genes: k141_211_65 or k141_243_6

72. Nucleoside triphosphate pyrophosphorylase (dttp), EC 3.6.1.19, 3.6.1.9
   DTTP + H2O -> DTMP + H+ + Diphosphate  (cytosol)
   Genes: k141_103_66 or k141_227_27 or k141_278_95

73. 5'-nucleotidase (dTMP), EC 3.1.3.35, 3.1.3.5, 3.1.3.89
   DTMP + H2O -> Phosphate + Thymidine  (cytosol)
   Genes: k141_103_104 or k141_133_90 or k141_135_39 or k141_23_17 or k141_4_46 or k141_59_3

74. Thymidine kinase (ATP:thymidine), EC 2.7.1.145, 2.7.1.21
   ATP + Thymidine -> ADP + DTMP + H+  (cytosol)
   Genes: k141_63_1

75. RE2954
   DTDP + H+ + Phosphoenolpyruvate -> DTTP + Pyruvate  (cytosol)
   Genes: k141_273_71

76. Uridylate kinase (dUMP), EC 2.7.4.13, 2.7.4.4, 2.7.4.9
   ATP + DUMP <-> ADP + DUDP  (cytosol)
   Genes: k141_100_46 or k141_19_2 or k141_30_36

77. Nucleoside-diphosphate kinase (ATP:dUDP), EC 2.7.4.6
   ATP + DUDP <-> ADP + DUTP  (cytosol)
   Genes: k141_211_65 or k141_243_6

78. Nucleoside-diphosphate kinase (ATP:dCDP), EC 2.7.4.6
   ATP + DCDP <-> ADP + DCTP  (cytosol)
   Genes: k141_211_65 or k141_243_6

79. Nucleoside triphosphate pyrophosphorylase (dctp), EC 3.6.1.12, 3.6.1.65, 3.6.1.9
   DCTP + H2O -> DCMP + H+ + Diphosphate  (cytosol)
   Genes: k141_103_66 or k141_278_95 or k141_54_68

80. Cytidylate kinase (dCMP), EC 2.7.4.13, 2.7.4.14, 2.7.4.25
   ATP + DCMP <-> ADP + DCDP  (cytosol)
   Genes: k141_19_2

81. 5'-nucleotidase (dCMP), EC 3.1.3.5, 3.1.3.89
   DCMP + H2O -> Deoxycytidine + Phosphate  (cytosol)
   Genes: k141_103_104 or k141_133_90 or k141_23_17 or k141_4_46 or k141_59_3

82. Deoxycytidine deaminase, EC 3.5.4.5
   Deoxycytidine + H2O + H+ -> Deoxyuridine + Ammonium  (cytosol)
   Genes: k141_249_11

83. Ribonucleoside-triphosphate reductase (CTP) (flavodoxin)
   CTP + Flavodoxin (reduced) - obsolete -> DCTP + Flavodoxin (oxidized) - obsolete + H2O  (cytosol)
   Genes: (k141_210_13 and k141_233_38) or (k141_210_13 and k141_69_30) or (k141_210_13 and k141_210_14 and k141_233_38 and k141_4_26) or (k141_210_13 and k141_210_14 and k141_4_26 and k141_69_30)

84. Ribonucleoside-diphosphate reductase (CDP), EC 1.17.4.1
   CDP + Reduced thioredoxin -> DCDP + H2O + Oxidized thioredoxin  (cytosol)
   Genes: k141_285_63 or k141_73_16 or (k141_103_47 and k141_103_48) or (k141_103_47 and k141_236_16) or (k141_103_47 and k141_285_63) or (k141_103_47 and k141_73_16) or (k141_133_20 and k141_133_21) or (k141_103_47 and k141_103_48 and k141_285_63) or (k141_103_47 and k141_103_48 and k141_73_16) or (k141_133_19 and k141_133_20 and k141_133_21)

85. Ribonucleoside-diphosphate reductase (CDP) (glutaredoxin)
   CDP + Glutaredoxin (reduced) -> DCDP + Glutaredoxin (oxidized) + H2O  (cytosol)
   Genes: k141_207_41 or (k141_100_81 and k141_133_20 and k141_133_21) or (k141_133_20 and k141_133_21 and k141_148_28) or (k141_133_20 and k141_133_21 and k141_207_41) or (k141_133_20 and k141_133_21 and k141_283_53)

86. Diguanylate cyclase
   2 GTP -> Cyclic diguanosine monophosphate + 2 Diphosphate  (cytosol)
   Genes: k141_137_5 or k141_155_13 or k141_155_33 or k141_155_5 or k141_155_6 or k141_191_22 or k141_252_2 or k141_261_32 or k141_261_84 or k141_54_101 or k141_54_93 or k141_54_94 or k141_97_36

87. GTP diphosphohydrolase, EC 3.6.1.5
   GTP + 2 H2O -> GMP + 2 H+ + 2 Phosphate  (cytosol)
   Genes: k141_283_15

88. GTP amine hydrolysis (spontaneous)
   GTP + H2O + H+ -> Ammonium + XTP  (cytosol)
   Genes: none (spontaneous)

89. Nucleoside triphosphate pyrophosphorylase (xtp), EC 3.6.1.-, 3.6.1.66
   H2O + XTP -> H+ + Diphosphate + Xanthosine 5'-phosphate  (cytosol)
   Genes: k141_105_27 or k141_278_95

90. Guanylate cyclase, EC 4.6.1.1, 4.6.1.2
   GTP -> 3',5'-Cyclic GMP + Diphosphate  (cytosol)
   Genes: k141_142_68 or k141_252_2 or k141_261_32 or k141_261_84

91. 3',5'-cyclic-nucleotide phosphodiesterase, EC 3.1.4.17, 3.1.4.35
   3',5'-Cyclic GMP + H2O -> GMP + H+  (cytosol)
   Genes: k141_191_22 or k141_203_1 or k141_232_21 or k141_261_32

92. Linear diguanylate phosphodiesterase
   5-Phosphoguanylyl(3->5)guanosine + H2O -> 2 GMP + H+  (cytosol)
   Genes: k141_261_32

93. Nucleoside diphosphatase  GDP, EC 3.6.1.42, 3.6.1.5, 3.6.1.6
   GDP + H2O -> GMP + H+ + Phosphate  (cytosol)
   Genes: k141_100_10 or k141_283_49

94. Nucleoside diphosphatase  UDP, EC 3.1.3.2, 3.6.1.5, 3.6.1.6, 3.6.1.9
   H2O + UDP -> H+ + Phosphate + UMP  (cytosol)
   Genes: k141_283_49

95. Nucleoside-diphosphate kinase (ATP:GDP), EC 2.7.4.6
   ATP + GDP <-> ADP + GTP  (cytosol)
   Genes: k141_207_20 or k141_211_65 or k141_243_6

96. Nucleoside-diphosphate kinase (ATP:UDP), EC 2.7.4.6
   ATP + UDP <-> ADP + UTP  (cytosol)
   Genes: k141_211_65 or k141_243_6

97. Nucleoside triphosphate pyrophosphorylase (utp), EC 3.6.1.8, 3.6.1.9
   H2O + UTP -> H+ + Diphosphate + UMP  (cytosol)
   Genes: k141_227_27 or k141_278_95

98. Ribonucleoside triphosphate reductase  UTP, EC 1.17.4.2
   Reduced thioredoxin + UTP -> DUTP + H2O + Oxidized thioredoxin  (cytosol)
   Genes: k141_210_13 or k141_73_16

99. Ribonucleoside-triphosphate reductase (UTP) (flavodoxin)
   Flavodoxin (reduced) - obsolete + UTP -> DUTP + Flavodoxin (oxidized) - obsolete + H2O  (cytosol)
   Genes: (k141_210_13 and k141_233_38) or (k141_210_13 and k141_69_30) or (k141_210_13 and k141_210_14 and k141_233_38 and k141_4_26) or (k141_210_13 and k141_210_14 and k141_4_26 and k141_69_30)

100. Nicotinate-nucleotide adenylyltransferase, EC 2.7.7.1, 2.7.7.18
   ATP + H+ + Nicotinate D-ribonucleotide <-> Deamino-NAD+ + Diphosphate  (cytosol)
   Genes: k141_233_10

101. 5'-nucleotidase (XMP), EC 3.1.3.5
   H2O + Xanthosine 5'-phosphate -> Phosphate + Xanthosine  (periplasm)
   Genes: k141_151_17 or k141_172_3

102. 5'-nucleotidase (IMP), EC 3.1.3.5, 3.1.3.99
   H2O + IMP -> Inosine + Phosphate  (periplasm)
   Genes: k141_151_17 or k141_172_3

103. 5'-nucleotidase (dIMP) (periplasm)
   DIMP C10H12N4O7P + H2O -> Deoxyinosine + Phosphate  (periplasm)
   Genes: k141_151_17 or k141_172_3

104. 5'-nucleotidase (dUMP), EC 3.1.3.5, 3.1.3.89
   DUMP + H2O -> Deoxyuridine + Phosphate  (periplasm)
   Genes: k141_151_17 or k141_172_3

105. 5'-nucleotidase (UMP), EC 3.1.3.5
   H2O + UMP -> Phosphate + Uridine  (periplasm)
   Genes: k141_151_17 or k141_172_3 or k141_97_34

106. 5'-nucleotidase (dCMP), EC 3.1.3.5, 3.1.3.89
   DCMP + H2O -> Deoxycytidine + Phosphate  (periplasm)
   Genes: k141_151_17 or k141_172_3

107. 5'-nucleotidase (CMP), EC 3.1.3.5, 3.1.3.91
   CMP + H2O -> Cytidine + Phosphate  (cytosol)
   Genes: k141_133_90 or k141_172_3 or k141_233_29 or k141_23_17 or k141_4_46

108. Cytidine deaminase, EC 3.5.4.5
   Cytidine + H2O + H+ -> Ammonium + Uridine  (cytosol)
   Genes: k141_249_11

109. ATP:cytidine 5'-phosphotransferase, EC 2.7.1.213, 2.7.1.48
   ATP + Cytidine -> ADP + CMP + H+  (cytosol)
   Genes: k141_191_24

110. Cytidine kinase (GTP), EC 2.7.1.213, 2.7.1.48
   Cytidine + GTP -> CMP + GDP + H+  (cytosol)
   Genes: k141_191_24

111. 5'-nucleotidase (CMP), EC 3.1.3.5, 3.1.3.91
   CMP + H2O -> Cytidine + Phosphate  (periplasm)
   Genes: k141_151_17 or k141_172_3 or k141_97_34

112. 5'-nucleotidase (dTMP), EC 3.1.3.35, 3.1.3.5, 3.1.3.89
   DTMP + H2O -> Phosphate + Thymidine  (periplasm)
   Genes: k141_151_17 or k141_172_3

113. 5'-nucleotidase (dAMP), EC 3.1.3.5, 3.1.3.89
   DAMP + H2O -> Deoxyadenosine + Phosphate  (periplasm)
   Genes: k141_151_17 or k141_172_3

114. 5'-nucleotidase (AMP), EC 3.1.3.5
   AMP + H2O -> Adenosine + Phosphate  (cytosol)
   Genes: k141_133_90 or k141_172_3 or k141_198_56 or k141_233_29 or k141_23_17 or k141_4_46 or k141_59_3

115. Adenosine deaminase, EC 3.5.4.4
   Adenosine + H2O + H+ -> Inosine + Ammonium  (cytosol)
   Genes: k141_207_74 or k141_285_40

116. Adenosine kinase, EC 2.7.1.20, 2.7.1.74
   Adenosine + ATP -> ADP + AMP + H+  (cytosol)
   Genes: k141_243_6 or k141_54_80

117. 5'-nucleotidase (AMP), EC 3.1.3.5
   AMP + H2O -> Adenosine + Phosphate  (periplasm)
   Genes: k141_151_17 or k141_172_3 or k141_97_34

118. 5'-nucleotidase (dGMP), EC 3.1.3.5, 3.1.3.89
   DGMP + H2O -> Deoxyguanosine + Phosphate  (periplasm)
   Genes: k141_151_17 or k141_172_3

119. 5'-nucleotidase (GMP), EC 3.1.3.5
   GMP + H2O -> Guanosine + Phosphate  (periplasm)
   Genes: k141_151_17 or k141_172_3 or k141_97_34

120. Nucleoside-triphosphatase (GTP), EC 3.6.1.15, 3.6.1.5, 3.6.5.1, 3.6.5.2, 3.6.5.3, 3.6.5.4, 3.6.5.5, 3.6.5.6
   GTP + H2O -> GDP + H+ + Phosphate  (cytosol)
   Genes: k141_133_67 or k141_164_6 or k141_169_16 or k141_198_2 or k141_220_10 or k141_37_31 or k141_37_40 or k141_69_6 or (k141_105_27 and k141_198_2 and k141_35_4)

121. Nucleoside-triphosphatase (GTP) (periplasm), EC 3.6.1.15, 3.6.1.5, 3.6.5.1, 3.6.5.2, 3.6.5.3, 3.6.5.4, 3.6.5.5, 3.6.5.6
   GTP + H2O -> GDP + H+ + Phosphate  (periplasm)
   Genes: k141_214_6

122. Nucleoside triphosphate pyrophosphorylase (gtp), EC 3.6.1.-, 3.6.1.8, 3.6.1.9
   GTP + H2O -> GMP + H+ + Diphosphate  (cytosol)
   Genes: k141_26_13 or k141_278_95 or (k141_133_20 and k141_133_21)

123. Nucleoside triphosphate pyrophosphorylase (atp), EC 3.6.1.8, 3.6.1.9
   ATP + H2O -> AMP + H+ + Diphosphate  (cytosol)
   Genes: k141_278_95 or k141_39_4

124. Nucleoside triphosphate tripolyhydrolase
   GTP + H2O -> Guanosine + Inorganic triphosphate  (cytosol)
   Genes: k141_30_27

125. Pyruvate kinase(2), EC 2.7.1.40
   H+ + Phosphoenolpyruvate + UDP -> Pyruvate + UTP  (cytosol)
   Genes: k141_207_20 or k141_273_71

126. Pyruvate kinase(3), EC 2.7.1.40
   GDP + H+ + Phosphoenolpyruvate -> GTP + Pyruvate  (cytosol)
   Genes: k141_207_20 or k141_273_71

127. Ribonucleoside-diphosphate reductase (ADP), EC 1.17.4.1
   ADP + Reduced thioredoxin -> DADP + H2O + Oxidized thioredoxin  (cytosol)
   Genes: k141_285_63 or k141_73_16 or (k141_103_47 and k141_103_48) or (k141_103_47 and k141_236_16) or (k141_103_47 and k141_285_63) or (k141_103_47 and k141_73_16) or (k141_133_20 and k141_133_21) or (k141_103_47 and k141_103_48 and k141_285_63) or (k141_103_47 and k141_103_48 and k141_73_16) or (k141_133_19 and k141_133_20 and k141_133_21)

128. Deoxyadenylate kinase, EC 2.7.4.11, 2.7.4.13, 2.7.4.3
   ATP + DAMP <-> ADP + DADP  (cytosol)
   Genes: k141_243_6

129. Nucleoside-diphosphate kinase (ATP:dADP), EC 2.7.4.6
   ATP + DADP <-> ADP + DATP  (cytosol)
   Genes: k141_211_65 or k141_243_6

130. DATP amine hydrolysis (spontaneous)
   DATP + H2O + H+ -> DITP(4-) + Ammonium  (cytosol)
   Genes: none (spontaneous)

131. Nucleoside-triphosphatase (dITP)
   DITP(4-) + H2O -> DIDP; 2'-deoxyinosine-5'-diphosphate(3-) + H+ + Phosphate  (cytosol)
   Genes: k141_105_27 or k141_135_17

132. Nucleoside triphosphate pyrophosphorylase (ditp), EC 3.6.1.-, 3.6.1.66
   DITP(4-) + H2O -> DIMP C10H12N4O7P + H+ + Diphosphate  (cytosol)
   Genes: k141_105_27 or k141_278_95

133. 5'-nucleotidase (dIMP)
   DIMP C10H12N4O7P + H2O -> Deoxyinosine + Phosphate  (cytosol)
   Genes: k141_103_104 or k141_133_90 or k141_198_56 or k141_59_3

134. Nucleoside triphosphate pyrophosphorylase (datp), EC 3.6.1.19, 3.6.1.9
   DATP + H2O -> DAMP + H+ + Diphosphate  (cytosol)
   Genes: k141_273_60 or k141_278_95

135. 5'-nucleotidase (dAMP), EC 3.1.3.5, 3.1.3.89
   DAMP + H2O -> Deoxyadenosine + Phosphate  (cytosol)
   Genes: k141_103_104 or k141_133_90 or k141_23_17 or k141_4_46 or k141_59_3

136. Deoxyadenosine deaminase, EC 3.5.4.4
   Deoxyadenosine + H2O + H+ -> Deoxyinosine + Ammonium  (cytosol)
   Genes: k141_207_74 or k141_285_40

137. Ribonucleoside-diphosphate reductase (ADP) (glutaredoxin)
   ADP + Glutaredoxin (reduced) -> DADP + Glutaredoxin (oxidized) + H2O  (cytosol)
   Genes: k141_207_41 or (k141_100_81 and k141_133_20 and k141_133_21) or (k141_133_20 and k141_133_21 and k141_148_28) or (k141_133_20 and k141_133_21 and k141_207_41) or (k141_133_20 and k141_133_21 and k141_283_53)

138. Ribonucleoside-diphosphate reductase (GDP), EC 1.17.4.1
   GDP + Reduced thioredoxin -> DGDP + H2O + Oxidized thioredoxin  (cytosol)
   Genes: k141_285_63 or k141_73_16 or (k141_103_47 and k141_103_48) or (k141_103_47 and k141_236_16) or (k141_103_47 and k141_285_63) or (k141_103_47 and k141_73_16) or (k141_133_20 and k141_133_21) or (k141_103_47 and k141_103_48 and k141_285_63) or (k141_103_47 and k141_103_48 and k141_73_16) or (k141_133_19 and k141_133_20 and k141_133_21)

139. Deoxyguanylate kinase (dGMP:ATP), EC 2.7.4.12, 2.7.4.13, 2.7.4.8
   ATP + DGMP <-> ADP + DGDP  (cytosol)
   Genes: k141_283_17

140. Nucleoside-diphosphate kinase (ATP:dGDP), EC 2.7.4.6
   ATP + DGDP <-> ADP + DGTP  (cytosol)
   Genes: k141_211_65 or k141_243_6

141. Nucleoside triphosphate pyrophosphorylase (dgtp), EC 3.6.1.-, 3.6.1.19, 3.6.1.9
   DGTP + H2O -> DGMP + H+ + Diphosphate  (cytosol)
   Genes: k141_26_13 or k141_278_95

142. 5'-nucleotidase (dGMP), EC 3.1.3.5, 3.1.3.89
   DGMP + H2O -> Deoxyguanosine + Phosphate  (cytosol)
   Genes: k141_103_104 or k141_133_90 or k141_198_56 or k141_23_17 or k141_4_46 or k141_59_3

143. Nucleoside triphosphate tripolyhydrolase, EC 3.1.5.1
   DGTP + H2O -> Deoxyguanosine + Inorganic triphosphate  (cytosol)
   Genes: k141_30_27

144. Ribonucleoside-diphosphate reductase (GDP) (glutaredoxin)
   GDP + Glutaredoxin (reduced) -> DGDP + Glutaredoxin (oxidized) + H2O  (cytosol)
   Genes: k141_207_41 or (k141_100_81 and k141_133_20 and k141_133_21) or (k141_133_20 and k141_133_21 and k141_148_28) or (k141_133_20 and k141_133_21 and k141_207_41) or (k141_133_20 and k141_133_21 and k141_283_53)

145. Ribonucleoside-diphosphate reductase (UDP), EC 1.17.4.1
   Reduced thioredoxin + UDP -> DUDP + H2O + Oxidized thioredoxin  (cytosol)
   Genes: k141_278_95 or k141_285_63 or k141_73_16 or (k141_103_47 and k141_103_48) or (k141_103_47 and k141_236_16) or (k141_103_47 and k141_285_63) or (k141_103_47 and k141_73_16) or (k141_133_20 and k141_133_21) or (k141_103_47 and k141_103_48 and k141_285_63) or (k141_103_47 and k141_103_48 and k141_73_16) or (k141_133_19 and k141_133_20 and k141_133_21)

146. Ribonucleoside-diphosphate reductase (UDP) (glutaredoxin)
   Glutaredoxin (reduced) + UDP -> DUDP + Glutaredoxin (oxidized) + H2O  (cytosol)
   Genes: k141_207_41 or (k141_100_81 and k141_133_20 and k141_133_21) or (k141_133_20 and k141_133_21 and k141_148_28) or (k141_133_20 and k141_133_21 and k141_207_41) or (k141_133_20 and k141_133_21 and k141_283_53)

147. Ribonucleoside triphosphate reductase  ATP, EC 1.17.4.2
   ATP + Reduced thioredoxin -> DATP + H2O + Oxidized thioredoxin  (cytosol)
   Genes: k141_210_13 or k141_73_16

148. Ribonucleoside-triphosphate reductase (ATP) (flavodoxin)
   ATP + Flavodoxin (reduced) - obsolete -> DATP + Flavodoxin (oxidized) - obsolete + H2O  (cytosol)
   Genes: (k141_210_13 and k141_233_38) or (k141_210_13 and k141_69_30) or (k141_210_13 and k141_210_14 and k141_233_38 and k141_4_26) or (k141_210_13 and k141_210_14 and k141_4_26 and k141_69_30)

149. Ribonucleoside triphosphate reductase  GTP, EC 1.17.4.2
   GTP + Reduced thioredoxin -> DGTP + H2O + Oxidized thioredoxin  (cytosol)
   Genes: k141_210_13 or k141_73_16

150. Ribonucleoside-triphosphate reductase (GTP) (flavodoxin)
   Flavodoxin (reduced) - obsolete + GTP -> DGTP + Flavodoxin (oxidized) - obsolete + H2O  (cytosol)
   Genes: (k141_210_13 and k141_233_38) or (k141_210_13 and k141_69_30) or (k141_210_13 and k141_210_14 and k141_233_38 and k141_4_26) or (k141_210_13 and k141_210_14 and k141_4_26 and k141_69_30)

Subsystem: Nucleotide Salvage Pathway